39778.224 (emmamglass/PATHGENN): Glycolysis / Gluconeogenesis
Organism: Veillonella dispar
20 reactions and 26 genes.
The model file names no subsystems; reactions are grouped by the subsystem or pathway that their identifiers have in BiGG, VMH, KEGG or MetaCyc, so a group may be only a fragment of its pathway.
Gene identifiers with a prefix, such as vdn:NCTC11831_01280, appear to be sequence matches in KEGG and can belong to other species.

1. RXN-6182, EC 5.3.1.9
   6-O-phosphonato-alpha-D-glucopyranose <-> 6-O-phosphonato-beta-D-fructofuranose  (cytosol)
   Genes: vdn:NCTC11831_01280

2. 6-phosphofructokinase, EC 2.7.1.11
   6-O-phosphonato-beta-D-fructofuranose + ATP <-> ADP + H+ + 1,6-di-O-phosphonato-beta-D-fructofuranose  (cytosol)
   Genes: vdn:NCTC11831_00821

3. 1,6-Diphosphofructose aldolase, EC 4.1.2.13
   1,6-di-O-phosphonato-beta-D-fructofuranose <-> Glycerone-phosphate + Glyceraldehyde3-phosphate  (cytosol)
   Genes: scj:SCANT_v1c09820 or vdn:NCTC11831_00742

4. Triosephosphate Isomerase, EC 5.3.1.1
   Glyceraldehyde3-phosphate <-> Glycerone-phosphate  (cytosol)
   Genes: vdn:NCTC11831_00805

5. 3-phosphoglyceraldehyde dehydrogenase, EC 1.2.1.12, 1.2.1.59
   NAD + Phosphate + Glyceraldehyde3-phosphate <-> NADH + H+ + 1,3-Bisphospho-D-glycerate  (cytosol)
   Genes: vdn:NCTC11831_00803

6. 3-PGK, EC 2.7.2.3
   ATP + 3-Phosphoglycerate <-> 1,3-Bisphospho-D-glycerate + ADP  (cytosol)
   Genes: vdn:NCTC11831_00804 or dsd:GD606_04755

7. D-fructose 1,6-diphosphatase, EC 3.1.3.11
   H2O + 1,6-di-O-phosphonato-beta-D-fructofuranose <-> Phosphate + 6-O-phosphonato-beta-D-fructofuranose  (cytosol)
   Genes: vdn:NCTC11831_01424

8. Phosphoglucomutase, EC 5.4.2.2, 5.4.2.5
   Glucose-1-phosphate <-> D-glucose-6-phosphate  (cytosol)
   Genes: vdn:NCTC11831_01672 or salx:SALLE_v1c03860

9. Glucose-6-Phosphate Isomerase, EC 5.1.3.15, 5.3.1.9
   D-glucose-6-phosphate <-> beta-D-Glucose 6-phosphate  (cytosol)
   Genes: vdn:NCTC11831_01280

10. Glucose-6-Phosphate Isomerase, EC 5.3.1.9
   beta-D-Glucose 6-phosphate <-> D-fructose-6-phosphate  (cytosol)
   Genes: vdn:NCTC11831_01280

11. ATP:oxaloacetate carboxy-lyase (transphosphorylating), EC 4.1.1.49
   ATP + Oxaloacetate <-> ADP + CO2 + Phosphoenolpyruvate  (cytosol)
   Genes: vdn:NCTC11831_00194

12. ATP:pyruvate 2-O-phosphotransferase, EC 2.7.1.40
   ADP + Phosphoenolpyruvate + H+ <-> ATP + Pyruvate  (cytosol)
   Genes: vdn:NCTC11831_01515

13. pyruvate dehydrogenase E1 component alpha subunit, EC 1.2.4.1, 2.2.1.6, 4.1.1.1
   Pyruvate + TPP + H+ -> CO2 + 2-Hydroxyethyl-ThPP  (cytosol)
   Genes: vdn:NCTC11831_00508 or vdn:NCTC11831_00509 or vdn:NCTC11831_01546 or vdn:NCTC11831_01545

14. pyruvate synthase, EC 1.2.7.-, 1.2.7.1
   CoA + Pyruvate + 2 Oxidizedferredoxin <-> CO2 + Acetyl-CoA + H+ + 2 Reducedferredoxin  (cytosol)
   Genes: vdn:NCTC11831_01578 or vdn:NCTC11831_01501 or vdn:NCTC11831_01579

15. (S)-Lactate:NAD+ oxidoreductase, EC 1.1.1.27
   L-Lactate + NAD <-> NADH + Pyruvate + H+  (cytosol)
   Genes: vdn:NCTC11831_01442

16. 14-3-2-protein, EC 4.2.1.11
   2-Phospho-D-glycerate <-> H2O + Phosphoenolpyruvate  (cytosol)
   Genes: vdn:NCTC11831_00807

17. ALCOHOL-DEHYDROG-RXN, EC 1.1.1.1, 1.1.1.71
   Ethanol + NAD <-> NADH + H+ + Acetaldehyde  (cytosol)
   Genes: toc:Toce_0214

18. Aldehyde Dehydrogenase, Putative (Aldh), EC 1.2.1.3, 1.2.1.5
   H2O + NAD + Acetaldehyde <-> NADH + Acetate + 2 H+  (cytosol)
   Genes: vdn:NCTC11831_01493

19. Enzyme N6-(Dihydrolipoyl)Lysine:Nad+ Oxidoreductase; Dihydrolipoyl Dehydrogenase, EC 1.8.1.4
   Dihydrolipoamide-E + NAD <-> Enzyme N6-(lipoyl)lysine + NADH + H+  (cytosol)
   Genes: tpe:Tpen_1824

20. 2-Phospho-D-glycerate 2,3-phosphomutase, EC 5.4.2.1, 5.4.2.11, 5.4.2.12
   3-Phosphoglycerate <-> 2-Phospho-D-glycerate  (cytosol)
   Genes: vdn:NCTC11831_00806